Cardiolipin Biosynthesis CL(8:0/i-14:0/a-17:0/i-17:0) (SMP0387066)

Organism: Homo sapiens
Category: Metabolite Pathway / Metabolic

Summary
Cardiolipin (CL) is an important component of the inner mitochondrial membrane where it constitutes about 20% of the total lipid composition. It is essential for the optimal function of numerous enzymes that are involved in mitochondrial energy metabolism (Wikipedia). Cardiolipin biosynthesis occurs mainly in the mitochondria, but there also exists an alternative synthesis route for CDP-diacylglycerol that takes place in the endoplasmic reticulum. This second route may supplement this pathway. All membrane-localized enzymes are coloured dark green in the image. First, dihydroxyacetone phosphate (or glycerone phosphate) from glycolysis is used by the cytosolic enzyme glycerol-3-phosphate dehydrogenase [NAD(+)] to synthesize sn-glycerol 3-phosphate. Second, the mitochondrial outer membrane enzyme glycerol-3-phosphate acyltransferase esterifies an acyl-group to the sn-1 position of sn-glycerol 3-phosphate to form 1-acyl-sn-glycerol 3-phosphate (lysophosphatidic acid or LPA). Third, the enzyme 1-acyl-sn-glycerol-3-phosphate acyltransferase converts LPA into phosphatidic acid (PA or 1,2-diacyl-sn-glycerol 3-phosphate) by esterifying an acyl-group to the sn-2 position of the glycerol backbone. PA is then transferred to the inner mitochondrial membrane to continue cardiolipin synthesis. Fourth, magnesium-dependent phosphatidate cytidylyltransferase catalyzes the conversion of PA into CDP-diacylglycerol. Fifth, CDP-diacylglycerol--glycerol-3-phosphate 3-phosphatidyltransferase synthesizes phosphatidylglycerophosphate (PGP). Sixth, phosphatidylglycerophosphatase and protein-tyrosine phosphatase dephosphorylates PGP to form phosphatidylglycerol (PG). Last, cardiolipin synthase catalyzes the synthesis of cardiolipin by transferring a phosphatidyl group from a second CDP-diacylglycerol to PG. It requires a divalent metal cation cofactor.

Proteins
Glycerol-3-phosphate dehydrogenase [NAD(+)], cytoplasmic (GPD1, P21695); 1-Acyl-sn-glycerol-3-phosphate acyltransferase epsilon (AGPAT5, Q9NUQ2); Phosphatidate cytidylyltransferase 2 (CDS2, O95674); CDP-diacylglycerol--glycerol-3-phosphate 3-phosphatidyltransferase, mitochondrial (PGS1, Q32NB8); Phosphatidylglycerophosphatase and protein-tyrosine phosphatase 1 (PTPMT1, Q8WUK0); Cardiolipin synthase (CRLS1, Q9UJA2); Glycerol-3-phosphate acyltransferase

Genes in the diagram
GPAM

Metabolites
CDP-DG(a-17:0/i-17:0); Coenzyme A; Cytidine monophosphate; Cytidine triphosphate; Dihydroxyacetone phosphate; Glycerol 3-phosphate; Hydrogen Ion; Isotetradecanoyl-CoA; LysoPA(8:0/0:0); NAD; NADH; Octanoyl-CoA; PA(8:0/i-14:0); PG(16:0/16:0); Phosphate; Pyrophosphate; Water

Reactions among these elements
1. Dihydroxyacetone phosphate + NADH => Glycerol 3-phosphate + NAD; catalysed by Glycerol-3-phosphate dehydrogenase [NAD(+)], cytoplasmic (GPD1)
2. Octanoyl-CoA + Glycerol 3-phosphate => Coenzyme A + LysoPA(8:0/0:0); catalysed by Glycerol-3-phosphate acyltransferase (GPAM)
3. LysoPA(8:0/0:0) + Isotetradecanoyl-CoA => Coenzyme A + PA(8:0/i-14:0); catalysed by 1-Acyl-sn-glycerol-3-phosphate acyltransferase epsilon

References
PMID 16678169, PMID 21173190, PMID 22409430, PMID 16460752, PMID 24549054, PMID 7772607, PMID 14702039, PMID 17974005